KBase model GCF_000213805.1: Glyoxylate and dicarboxylate metabolism
Organism: Pseudomonas fulva 12-X
8 reactions and 23 genes.
The model file names no subsystems; reactions are grouped by the subsystem or pathway that their identifiers have in BiGG, VMH, KEGG or MetaCyc, so a group may be only a fragment of its pathway.

1. isocitrate glyoxylate-lyase (succinate-forming), EC 4.1.3.1
   Isocitrate <-> Succinate + Glyoxalate  (cytosol)
   Genes: PSEFU_RS11500

2. aldehyde dehydrogenase (glyoxylate, NAD)
   H2O + NAD + Glyoxalate <-> NADH + 2 H+ + Oxalate  (cytosol)
   Genes: PSEFU_RS05565 and PSEFU_RS10490 and PSEFU_RS00490 and PSEFU_RS11655 and PSEFU_RS05440 and PSEFU_RS10240 and PSEFU_RS03530 and PSEFU_RS07075 and PSEFU_RS11645

3. 4-hydroxy-2-oxoglutarate glyoxylate-lyase (pyruvate-forming), EC 4.1.3.16, 4.1.3.42
   4-Hydroxy-2-oxoglutarate <-> Pyruvate + Glyoxalate  (cytosol)
   Genes: PSEFU_RS10345

4. hydroxypyruvate aldose-ketose-isomerase, EC 5.3.1.22
   Hydroxypyruvate <-> Tartronate semialdehyde  (cytosol)
   Genes: PSEFU_RS16040

5. hydrogen-peroxide:hydrogen-peroxide oxidoreductase, EC 1.11.1.21, 1.11.1.6
   2 H2O2 -> 2 H2O + O2  (cytosol)
   Genes: PSEFU_RS14095 and PSEFU_RS12945 and PSEFU_RS13675 and PSEFU_RS03360

6. 10-Formyltetrahydrofolate amidohydrolase, EC 3.5.1.10
   H2O + 10-Formyltetrahydrofolate -> Formate + H+ + Tetrahydrofolate  (cytosol)
   Genes: PSEFU_RS21150 and PSEFU_RS04920

7. Formate:NAD+ oxidoreductase, EC 1.17.1.9, 1.2.1.2
   NAD + Formate -> NADH + CO2  (cytosol)
   Genes: (PSEFU_RS08105 and PSEFU_RS19035) or PSEFU_RS19030

8. 2-Phosphoglycolate phosphohydrolase, EC 3.1.3.18
   H2O + 2-Phosphoglycolate -> Phosphate + Glycolate  (cytosol)
   Genes: PSEFU_RS01205 and PSEFU_RS19675